Lysine metabolism in Clostridium sp SS2 1
Subsystem of AGORA2 Clostridium sp SS2 1, a genome-scale metabolic model of Clostridium sp SS2 1, version 2.01. It holds 10 reactions and 10 genes.

reaction | equation | compartment | EC | gene rule | PMID
4-hydroxy-tetrahydrodipicolinate synthase | L-Aspartate 4-semialdehyde + Pyruvate ⇌ 4-hydroxy-tetrahydrodipicolinate + H2O + H+ | cytosol | - | 411484.7.913.peg | -
4-hydroxy-tetrahydrodipicolinate reductase | 4-hydroxy-tetrahydrodipicolinate + H+ + NADH ⇌ H2O + NAD+ + 2,3,4,5-Tetrahydrodipicolinate | cytosol | - | 411484.7.914.peg | -
L,L-diaminopimelate aminotransferase | LL-2,6-Diaminoheptanedioate + 2-Oxoglutarate ⇌ L-glutamate + H2O + H+ + 2,3,4,5-Tetrahydrodipicolinate | cytosol | 2.6.1.83 | 411484.7.peg.886 | -
Acetyl-L,L-diaminopimelate aminotransferase | 2-Oxoglutarate + N6-Acetyl-LL-2,6-diaminoheptanedioate ⇌ N Acetyl L 2 amino 6 oxopimelate + L-glutamate | cytosol | 2.6.1.- | 411484.7.76.peg | -
N-acetyl-L,L-diaminopimelate deacetylase | H2O + N6-Acetyl-LL-2,6-diaminoheptanedioate ⇌ LL-2,6-Diaminoheptanedioate + Acetate | cytosol | 3.5.1.47 | 411484.7.2314_17.peg | -
diaminopimelate epimerase | LL-2,6-Diaminoheptanedioate ⇌ meso-2,6-Diaminoheptanedioate | cytosol | 5.1.1.7 | 411484.7.337.peg | -
dihydrodipicolinate synthase | L-Aspartate 4-semialdehyde + Pyruvate → 2,3-Dihydrodipicolinate + 2 H2O + H+ | cytosol | 4.3.3.7 | 411484.7.peg.913 | -
dihydrodipicolinate reductase (NADPH) | 2,3-Dihydrodipicolinate + H+ + NADPH → NADP+ + 2,3,4,5-Tetrahydrodipicolinate | cytosol | 1.3.1.26 | 411484.7.peg.914 | -
L-2-Amino-6-oxopimelate conversion to 2,3,4,5-Tetrahydrodipicolinate (spontaneous) | L-2-Amino-6-oxopimelate → H2O + H+ + 2,3,4,5-Tetrahydrodipicolinate | cytosol | - | 411484.7.886_12.peg | -
lysine decarboxylase | H+ + L-lysine → 1,5-Diaminopentane + CO2 | cytosol | 4.1.1.18 | 411484.7.peg.2405 | -